Organism: Rattus norvegicus
Category: Metabolic

## Steps
1. NADH + Dihydroxyacetone phosphate + Hydrogen Ion => NAD + Glycerol 3-phosphate; catalysed by Glycerol-3-phosphate dehydrogenase [NAD(+)], cytoplasmic (Gpd1l)
2. Heneicosanoyl-CoA + Glycerol 3-phosphate => Coenzyme A + LPA(21:0/0:0); catalysed by Glycerol-3-phosphate acyltransferase 2, mitochondrial (Gpat2)
3. Transport: LPA(21:0/0:0) [Mitochondrial Outer Membrane] => LPA(21:0/0:0) [Endoplasmic Reticulum Membrane]
4. LPA(21:0/0:0) + Octanoyl-CoA => Coenzyme A + PA(21:0/8:0); catalysed by 1-acylglycerol-3-phosphate O-acyltransferase 1
5. Water + PA(21:0/8:0) => DG(21:0/8:0/0:0) + Phosphate; catalysed by Lipin 2
6. DG(21:0/8:0/0:0) + Isodocosanoyl-CoA => Coenzyme A + TG(21:0/8:0/i-22:0); catalysed by Diacylglycerol O-acyltransferase (Dgat1)

## Linked pathways
Glycolysis via Dihydroxyacetone phosphate

## Proteins
Glycerol-3-phosphate dehydrogenase [NAD(+)] (Gpd1l, D3ZAP9); Glycerol-3-phosphate acyltransferase 2, mitochondrial (Gpat2, D3ZI76); 1-acylglycerol-3-phosphate O-acyltransferase 1; Lipin 2; Diacylglycerol O-acyltransferase 1 (Dgat1, Q9ERM3)

## Metabolites
Coenzyme A; DG(21:0/8:0/0:0); Dihydroxyacetone phosphate; Glycerol 3-phosphate; Heneicosanoyl-CoA; Hydrogen Ion; Isodocosanoyl-CoA; LPA(21:0/0:0); NAD; NADH; Octanoyl-CoA; PA(21:0/8:0); Phosphate; TG(21:0/8:0/i-22:0); Water

## Summary
A triglyceride (TG, triacylglycerol, TAG, or triacylglyceride) is an ester derived from glycerol and three fatty acids. Triglycerides are the main constituents of body fat in humans and other animals, as well as vegetable fat. They are also present in the blood to enable the bidirectional transference of adipose fat and blood glucose from the liver, and are a major component of human skin oils (Wikipedia). De novo biosynthesis of triglycerides is also known as the phosphatidic acid pathway, and it is mainly associated with the liver and adipose tissue. All membrane-localized enzymes are coloured dark green in the image. First, dihydroxyacetone phosphate (or glycerone phosphate) from glycolysis is used by the cytosolic enzyme glycerol-3-phosphate dehydrogenase [NAD(+)] to synthesize sn-glycerol 3-phosphate. Second, the mitochondrial outer membrane enzyme glycerol-3-phosphate acyltransferase esterifies an acyl-group to the sn-1 position of sn-glycerol 3-phosphate to form 1-acyl-sn-glycerol 3-phosphate (lysophosphatidic acid or LPA). The next three steps are localized to the endoplasmic reticulum membrane. The enzyme 1-acyl-sn-glycerol-3-phosphate acyltransferase converts LPA into phosphatidic acid (1,2-diacyl-sn-glycerol 3-phosphate) by esterifying an acyl-group to the sn-2 position of the glycerol backbone. Next, magnesium-dependent phosphatidate phosphatase catalyzes the conversion of phosphatidic acid into diacylglycerol. Last, the enzyme diacylglycerol O-acyltransferase synthesizes triacylglycerol from diacylglycerol and a fatty acyl-CoA.

Pathway: De Novo Triacylglycerol Biosynthesis TG(21:0/8:0/i-22:0) (SMP0105898, PW106939)